2-Oxocarboxylic acid metabolism - Candidatus Uabimicrobium amorphum
KEGG pathway uam01210
Organism: Candidatus Uabimicrobium amorphum (Prokaryotes > Bacteria > Planctomycetota > Uabimicrobium)
Genes are placed on KEGG's reference pathway by orthology. The organism may not use every step.
Class: Pathway map

Citrate cycle, first carbon oxidation, oxaloacetate => 2-oxoglutarate (module M00010, complete in this genome):
Step 1: Oxaloacetate + Acetyl-CoA => Citrate. Citrate + CoA <=> Acetyl-CoA + H2O + Oxaloacetate (R00351, EC 2.3.3.1). Catalysed by citrate synthase: UABAM_03915.
Step 2: Citrate => Isocitrate. Citrate <=> cis-Aconitate + H2O (R01325, EC 4.2.1.3). Catalysed by aconitate hydratase: UABAM_01973; aconitate hydratase 2 / 2-methylisocitrate dehydratase: UABAM_00986. Then: Isocitrate <=> cis-Aconitate + H2O (R01900, EC 4.2.1.3). Catalysed by aconitate hydratase: UABAM_01973; aconitate hydratase 2 / 2-methylisocitrate dehydratase: UABAM_00986. Alternatively: Citrate <=> Isocitrate (R01324, EC 4.2.1.3). Catalysed by aconitate hydratase: UABAM_01973; aconitate hydratase 2 / 2-methylisocitrate dehydratase: UABAM_00986.
Step 3: Isocitrate => 2-Oxoglutarate. Isocitrate + NADP+ <=> Oxalosuccinate + NADPH + H+ (R01899, EC 1.1.1.42). Catalysed by isocitrate dehydrogenase: UABAM_05798. Then: Oxalosuccinate <=> 2-Oxoglutarate + CO2 (R00268, EC 1.1.1.42). Catalysed by isocitrate dehydrogenase: UABAM_05798. Alternatively: Isocitrate + NADP+ <=> 2-Oxoglutarate + CO2 + NADPH + H+ (R00267, EC 1.1.1.42). Catalysed by isocitrate dehydrogenase: UABAM_05798.

Lysine biosynthesis, mediated by LysW, 2-aminoadipate => lysine (module M00031, complete in this genome):
Step 1: L-2-Aminoadipate => LysW-gamma-L-alpha-aminoadipate. L-2-Aminoadipate + alpha-Aminoadipate carrier protein LysW + ATP <=> LysW-gamma-L-alpha-aminoadipate + ADP + Orthophosphate (R09775, EC 6.3.2.43). Catalysed by [lysine-biosynthesis-protein LysW]---L-2-aminoadipate ligase: UABAM_02298.
Step 2: LysW-gamma-L-alpha-aminoadipate => LysW-gamma-L-alpha-aminoadipyl 6-phosphate. LysW-gamma-L-alpha-aminoadipate + ATP <=> LysW-gamma-L-alpha-aminoadipyl 6-phosphate + ADP (R09776, EC 2.7.2.17). Catalysed by [amino group carrier protein]-L-2-aminoadipate/L-glutamate 6-kinase: UABAM_02296.
Step 3: LysW-gamma-L-alpha-aminoadipyl 6-phosphate => LysW-gamma-L-alpha-aminoadipate 6-semialdehyde. LysW-gamma-L-alpha-aminoadipyl 6-phosphate + NADPH + H+ <=> LysW-gamma-L-alpha-aminoadipate 6-semialdehyde + NADP+ + Orthophosphate (R09777, EC 1.2.1.103). Catalysed by [amino group carrier protein]-6-phospho-L-2-aminoadipate/5-phospho-L-glutamate reductase: UABAM_02297.
Step 4: LysW-gamma-L-alpha-aminoadipate 6-semialdehyde => LysW-gamma-L-lysine. LysW-gamma-L-alpha-aminoadipate 6-semialdehyde + L-Glutamate <=> LysW-gamma-L-lysine + 2-Oxoglutarate (R09778, EC 2.6.1.118). Catalysed by [amino-group carrier protein]-gamma-(L-lysyl/L-ornithyl)-L-glutamate aminotransferase: UABAM_02295.
Step 5: LysW-gamma-L-lysine => L-Lysine. LysW-gamma-L-lysine + H2O <=> L-Lysine + alpha-Aminoadipate carrier protein LysW (R09779, EC 3.5.1.130). Catalysed by [amino group carrier protein]-lysine/ornithine hydrolase: UABAM_02293.

Ornithine biosynthesis, mediated by LysW, glutamate => ornithine (module M00763, partly present):
Step 1: L-Glutamate => LysW-L-glutamate. Reaction R10929. No gene is listed for this step.
Step 2: LysW-L-glutamate => LysW-L-glutamyl 5-phosphate. LysW-L-glutamate + ATP <=> LysW-L-glutamyl 5-phosphate + ADP (R10930, EC 2.7.2.19). Catalysed by [amino group carrier protein]-L-2-aminoadipate/L-glutamate 6-kinase: UABAM_02296.
Step 3: LysW-L-glutamyl 5-phosphate => LysW-L-glutamate 5-semialdehyde. LysW-L-glutamyl 5-phosphate + NADPH + H+ <=> LysW-L-glutamate 5-semialdehyde + NADP+ + Orthophosphate (R10931, EC 1.2.1.106). Catalysed by [amino group carrier protein]-6-phospho-L-2-aminoadipate/5-phospho-L-glutamate reductase: UABAM_02297.
Step 4: LysW-L-glutamate 5-semialdehyde => LysW-L-ornithine. LysW-L-glutamate 5-semialdehyde + L-Glutamate <=> LysW-L-ornithine + 2-Oxoglutarate (R10932, EC 2.6.1.-). Catalysed by [amino-group carrier protein]-gamma-(L-lysyl/L-ornithyl)-L-glutamate aminotransferase: UABAM_02295.
Step 5: LysW-L-ornithine => L-Ornithine. LysW-L-ornithine + H2O <=> L-Ornithine + alpha-Aminoadipate carrier protein LysW (R10933, EC 3.5.1.132). Catalysed by [amino group carrier protein]-lysine/ornithine hydrolase: UABAM_02293.

Further reactions:
  Pyruvate => (S)-2-Acetolactate. (S)-2-Acetolactate + CO2 <=> 2 Pyruvate (R00226, EC 2.2.1.6). Catalysed by acetolactate synthase I/II/III large subunit: UABAM_00603, UABAM_04189.
  3-Methyl-2-oxobutanoic acid <=> L-Valine. L-Valine + 2-Oxoglutarate <=> 3-Methyl-2-oxobutanoic acid + L-Glutamate (R01214, EC 2.6.1.42). Catalysed by branched-chain amino acid aminotransferase: UABAM_03805.
  2-Oxobutanoate => (S)-2-Aceto-2-hydroxybutanoate. Pyruvate + 2-Oxobutanoate <=> (S)-2-Aceto-2-hydroxybutanoate + CO2 (R08648, EC 2.2.1.6). Catalysed by acetolactate synthase I/II/III large subunit: UABAM_00603, UABAM_04189.
  (S)-3-Methyl-2-oxopentanoic acid <=> L-Isoleucine. L-Isoleucine + 2-Oxoglutarate <=> (S)-3-Methyl-2-oxopentanoic acid + L-Glutamate (R02199, EC 2.6.1.42). Catalysed by branched-chain amino acid aminotransferase: UABAM_03805.
  N-Acetylornithine => L-Ornithine. N-Acetylornithine + H2O <=> Acetate + L-Ornithine (R00669, EC 3.5.1.16). Catalysed by acetylornithine deacetylase: UABAM_00519.
  2-Oxoglutarate <=> L-Glutamate. L-Alanine + 2-Oxoglutarate <=> Pyruvate + L-Glutamate (R00258, EC 2.6.1.2). Catalysed by alanine-synthesizing transaminase: UABAM_00321.
  Links 2-Oxoglutarate + L-Phenylalanine and L-Glutamate + Phenylpyruvate. L-Phenylalanine + 2-Oxoglutarate <=> Phenylpyruvate + L-Glutamate (R00694, EC 2.6.1.1). Catalysed by aspartate aminotransferase: UABAM_01055, UABAM_02435.
  Links 2-Oxoglutarate + L-Tyrosine and L-Glutamate + 3-(4-Hydroxyphenyl)pyruvate. L-Tyrosine + 2-Oxoglutarate <=> 3-(4-Hydroxyphenyl)pyruvate + L-Glutamate (R00734, EC 2.6.1.1). Catalysed by aspartate aminotransferase: UABAM_01055, UABAM_02435.
  2-Oxoglutarate => Succinyl-CoA. 2 Reduced ferredoxin + Succinyl-CoA + CO2 + 2 H+ <=> 2 Oxidized ferredoxin + 2-Oxoglutarate + CoA (R01197, EC 1.2.7.11, 1.2.7.3). Catalysed by 2-oxoglutarate/2-oxoacid ferredoxin oxidoreductase subunit alpha: UABAM_00830; 2-oxoglutarate/2-oxoacid ferredoxin oxidoreductase subunit beta: UABAM_00829.
  2-Oxoglutarate => Succinyl-CoA. 2-Oxoglutarate + CoA + NAD+ <=> Succinyl-CoA + CO2 + NADH + H+ (R08549, EC 1.2.1.105). Catalysed by 2-oxoglutarate dehydrogenase E1 component: UABAM_01300; dihydrolipoyl dehydrogenase: UABAM_03229, UABAM_05128, UABAM_05818; 2-oxoglutarate dehydrogenase E2 component (dihydrolipoamide succinyltransferase): UABAM_02994, UABAM_05129.
  2-Oxoadipate => Glutaryl-CoA. 2-Oxoadipate + CoA + NAD+ <=> Glutaryl-CoA + CO2 + NADH + H+ (R01933, EC 1.2.1.-). Catalysed by dihydrolipoyl dehydrogenase: UABAM_03229, UABAM_05128, UABAM_05818; 2-oxoglutarate dehydrogenase E2 component (dihydrolipoamide succinyltransferase): UABAM_02994, UABAM_05129.
  Pyruvate => Acetyl-CoA. Pyruvate + CoA + NAD+ <=> Acetyl-CoA + CO2 + NADH + H+ (R00209, EC 1.2.1.104). Catalysed by pyruvate dehydrogenase E1 component subunit alpha: UABAM_02511, UABAM_04207, UABAM_05821; pyruvate dehydrogenase E1 component subunit beta: UABAM_02512, UABAM_04206, UABAM_05820; dihydrolipoyl dehydrogenase: UABAM_03229, UABAM_05128, UABAM_05818; pyruvate dehydrogenase E2 component (dihydrolipoyllysine-residue acetyltransferase): UABAM_02513, UABAM_04205, UABAM_05819.
  Pyruvate => Acetyl-CoA. 2 Reduced ferredoxin + Acetyl-CoA + CO2 + 2 H+ <=> 2 Oxidized ferredoxin + Pyruvate + CoA (R01196, EC 1.2.7.11). Catalysed by 2-oxoglutarate/2-oxoacid ferredoxin oxidoreductase subunit alpha: UABAM_00830; 2-oxoglutarate/2-oxoacid ferredoxin oxidoreductase subunit beta: UABAM_00829.
  3-Methyl-2-oxobutanoic acid => 2-Methylpropanoyl-CoA. 3-Methyl-2-oxobutanoic acid + CoA + NAD+ <=> 2-Methylpropanoyl-CoA + CO2 + NADH + H+ (R01210, EC 1.2.1.25). Catalysed by dihydrolipoyl dehydrogenase: UABAM_03229, UABAM_05128, UABAM_05818; 2-oxoisovalerate dehydrogenase E1 component: UABAM_02993.
  2-Oxobutanoate <=> (S)-2-Aminobutanoate. (S)-2-Aminobutanoate + 2-Oxoglutarate <=> 2-Oxobutanoate + L-Glutamate (R10991, EC 2.6.1.42). Catalysed by branched-chain amino acid aminotransferase: UABAM_03805.
  (S)-3-Methyl-2-oxopentanoic acid => (S)-2-Methylbutanoyl-CoA. (S)-3-Methyl-2-oxopentanoic acid + CoA + NAD+ <=> (S)-2-Methylbutanoyl-CoA + CO2 + NADH + H+ (R03171, EC 1.2.1.25). Catalysed by dihydrolipoyl dehydrogenase: UABAM_03229, UABAM_05128, UABAM_05818; 2-oxoisovalerate dehydrogenase E1 component: UABAM_02993.
  Oxaloacetate <=> L-Aspartate. L-Aspartate + 2-Oxoglutarate <=> Oxaloacetate + L-Glutamate (R00355, EC 2.6.1.1). Catalysed by aspartate aminotransferase: UABAM_01055, UABAM_02435.
  4-Methyl-2-oxopentanoate <=> L-Leucine. L-Leucine + 2-Oxoglutarate <=> 4-Methyl-2-oxopentanoate + L-Glutamate (R01090, EC 2.6.1.42). Catalysed by branched-chain amino acid aminotransferase: UABAM_03805.
  4-Methyl-2-oxopentanoate => 3-Methylbutanoyl-CoA. 4-Methyl-2-oxopentanoate + CoA + NAD+ <=> 3-Methylbutanoyl-CoA + CO2 + NADH + H+ (R01651, EC 1.2.1.25). Catalysed by dihydrolipoyl dehydrogenase: UABAM_03229, UABAM_05128, UABAM_05818; 2-oxoisovalerate dehydrogenase E1 component: UABAM_02993.
  Links 2-Oxo-5-methylthiopentanoic acid and Homomethionine. 2-Oxo-5-methylthiopentanoic acid + L-Amino acid <=> Homomethionine + 2-Oxo acid (R08622, EC 2.6.1.-). Catalysed by branched-chain amino acid aminotransferase: UABAM_03805.
  Links 2-Oxo-6-methylthiohexanoic acid and Dihomomethionine. 2-Oxo-6-methylthiohexanoic acid + L-Amino acid <=> Dihomomethionine + 2-Oxo acid (R08626, EC 2.6.1.-). Catalysed by branched-chain amino acid aminotransferase: UABAM_03805.

Modules complete in this genome:
  Lysine biosynthesis, mediated by LysW, 2-aminoadipate => lysine (M00031)
  Citrate cycle, first carbon oxidation, oxaloacetate => 2-oxoglutarate (M00010)
  Citrate cycle, second carbon oxidation, 2-oxoglutarate => oxaloacetate (M00011)
  Pyruvate oxidation, pyruvate => acetyl-CoA (M00307)
